De Novo Triacylglycerol Biosynthesis TG(21:0/14:0/a-17:0) (SMP0035350, PW036252)

Organism: Homo sapiens
Category: Metabolic

Description
A triglyceride (TG, triacylglycerol, TAG, or triacylglyceride) is an ester derived from glycerol and three fatty acids. Triglycerides are the main constituents of body fat in humans and other animals, as well as vegetable fat. They are also present in the blood to enable the bidirectional transference of adipose fat and blood glucose from the liver, and are a major component of human skin oils. (Wikipedia) De novo biosynthesis of triglycerides is also known as the phosphatidic acid pathway, and it is mainly associated with the liver and adipose tissue. All membrane-localized enzymes are coloured dark green in the image. First, dihydroxyacetone phosphate (or glycerone phosphate) from glycolysis is used by the cytosolic enzyme glycerol-3-phosphate dehydrogenase [NAD(+)] to synthesize sn-glycerol 3-phosphate. Second, the mitochondrial outer membrane enzyme glycerol-3-phosphate acyltransferase esterifies an acyl-group to the sn-1 position of sn-glycerol 3-phosphate to form 1-acyl-sn-glycerol 3-phosphate (lysophosphatidic acid or LPA). The next three steps are localized to the endoplasmic reticulum membrane. The enzyme 1-acyl-sn-glycerol-3-phosphate acyltransferase converts LPA into phosphatidic acid (1,2-diacyl-sn-glycerol 3-phosphate) by esterifying an acyl-group to the sn-2 position of the glycerol backbone. Next, magnesium-dependent phosphatidate phosphatase catalyzes the conversion of phosphatidic acid into diacylglycerol. Last, the enzyme diacylglycerol O-acyltransferase synthesizes triacylglycerol from diacylglycerol and a fatty acyl-CoA.

Reactions and transport
1. NADH + Dihydroxyacetone phosphate + Hydrogen Ion => NAD + Glycerol 3-phosphate; catalysed by Glycerol-3-phosphate dehydrogenase [NAD(+)], cytoplasmic (GPD1)
2. Heneicosanoyl-CoA + Glycerol 3-phosphate => Coenzyme A + LPA(21:0/0:0); catalysed by Glycerol-3-phosphate acyltransferase 1, mitochondrial (GPAM)
3. LPA(21:0/0:0) + Tetradecanoyl-CoA => Coenzyme A + PA(21:0/14:0); catalysed by 1-acyl-sn-glycerol-3-phosphate acyltransferase alpha (AGPAT1)
4. Water + PA(21:0/14:0) => DG(21:0/14:0/0:0) + Phosphate; catalysed by Phosphatidate phosphatase LPIN1 (LPIN1)
5. Anteisoheptadecanoyl-CoA + DG(21:0/14:0/0:0) => Coenzyme A + TG(21:0/14:0/a-17:0); catalysed by Diacylglycerol O-acyltransferase 1 (DGAT1)

Linked pathways
Glycolysis via Dihydroxyacetone phosphate

Proteins
Glycerol-3-phosphate acyltransferase 1, mitochondrial (GPAM, Q9HCL2); Glycerol-3-phosphate dehydrogenase [NAD(+)], cytoplasmic (GPD1, P21695); 1-acyl-sn-glycerol-3-phosphate acyltransferase alpha (AGPAT1, Q99943); Diacylglycerol O-acyltransferase 1 (DGAT1, O75907); Phosphatidate phosphatase LPIN1 (LPIN1, Q14693)

Metabolites
Anteisoheptadecanoyl-CoA; Coenzyme A; DG(21:0/14:0/0:0); Dihydroxyacetone phosphate; Glycerol 3-phosphate; Heneicosanoyl-CoA; Hydrogen Ion; LPA(21:0/0:0); NAD; NADH; PA(21:0/14:0); Phosphate; TG(21:0/14:0/a-17:0); Tetradecanoyl-CoA; Water

References
PMID 18238778, PMID 21873652, PMID 16214399, PMID 8944226, PMID 24549054, PMID 7772607, PMID 14702039, PMID 17974005